A KEGG organism pathway
Organism: Burkholderia pseudomallei 1710b (Prokaryotes > Bacteria > Betaproteobacteria > Burkholderia) (part 9 of 11)
Derived from the reference map by orthology, which does not show that the pathway is active here.

Further reactions
* D-Mannose <=> D-Mannose 6-phosphate. Protein N(pi)-phospho-L-histidine + D-Mannose <=> Protein histidine + D-Mannose 6-phosphate (R02630, EC 2.7.1.191). Catalysed by mannose PTS system EIIA component: BURPS1710b_0656.
* alpha-D-Glucose <=> beta-D-Glucose (R01602, EC 5.1.3.3). Catalysed by aldose 1-epimerase: BURPS1710b_3479.
* beta-D-Glucose <=> beta-D-Glucose 6-phosphate. ATP + beta-D-Glucose <=> ADP + beta-D-Glucose 6-phosphate (R01600, EC 2.7.1.2). Catalysed by glucokinase: glk.
* alpha-D-Glucose <=> Dextrin. Dextrin + H2O <=> D-Glucose + Dextrin (R01791, EC 3.2.1.3). Catalysed by glucoamylase: BURPS1710b_A1658.
* CTP <=> CMP. CTP + H2O <=> CMP + Diphosphate (R00515, EC 3.6.1.-). Catalysed by nucleoside triphosphate pyrophosphatase: maf (BURPS1710b_1378).
* CMP <=> Cytidine. CMP + H2O <=> Cytidine + Orthophosphate (R00511, EC 3.1.3.5). Catalysed by 5'/3'-nucleotidase: surE.
* Cytidine <=> Uridine. Cytidine + H2O <=> Uridine + Ammonia (R01878, EC 3.5.4.5). Catalysed by cytidine deaminase: cdd (BURPS1710b_A1065).
* Uracil <=> Cytosine. Cytosine + H2O <=> Uracil + Ammonia (R00974, EC 3.5.4.1). Catalysed by cytosine/creatinine deaminase: codA (BURPS1710b_A2335).
* CDP <=> CMP. ATP + CMP <=> ADP + CDP (R00512, EC 2.7.4.25). Catalysed by CMP/dCMP kinase: cmk (BURPS1710b_2995).
* dCTP <=> dUTP. dCTP + H2O <=> dUTP + Ammonia (R02325, EC 3.5.4.13). Catalysed by dCTP deaminase: dcd (BURPS1710b_1215).
* dUDP <=> dUMP. ATP + dUMP <=> ADP + dUDP (R02098, EC 2.7.4.9). Catalysed by dTMP kinase: tmk.
* dUTP <=> UTP. UTP + Formate <=> dUTP + CO2 + H2O (R11635, EC 1.1.98.6). Catalysed by ribonucleoside-triphosphate reductase (formate): nrdD.
* CTP <=> dCTP. CTP + Formate <=> dCTP + CO2 + H2O (R11636, EC 1.1.98.6). Catalysed by ribonucleoside-triphosphate reductase (formate): nrdD.
* D-Lysine <=> 6-Amino-2-oxohexanoate. D-Lysine + 2-Oxo acid <=> 6-Amino-2-oxohexanoate + D-Amino acid (R02851, EC 2.6.1.21). Catalysed by D-alanine transaminase: BURPS1710b_0621.
* L-Pipecolate <=> Delta1-Piperideine-2-carboxylate. L-Pipecolate + NAD+ <=> Delta1-Piperideine-2-carboxylate + NADH + H+ (R02201, EC 1.5.1.1). Catalysed by 1-piperideine-2-carboxylate/1-pyrroline-2-carboxylate reductase [NAD(P)H]: BURPS1710b_A2543.
* D-Serine <=> Pyruvate. D-Serine <=> Pyruvate + Ammonia (R00221, EC 4.3.1.18). Catalysed by D-serine dehydratase: dsd (BURPS1710b_0834), dsdA (BURPS1710b_A1220).
* L-Serine <=> Dehydroalanine. L-Serine <=> Dehydroalanine + H2O (R00590, EC 4.3.1.17). Catalysed by L-serine dehydratase: sdaA.
* L-Serine <=> 5,10-Methylenetetrahydromethanopterin. L-Serine + 5,6,7,8-Tetrahydromethanopterin <=> 5,10-Methylenetetrahydromethanopterin + Glycine + H2O (R09099, EC 2.1.2.1). Catalysed by glycine hydroxymethyltransferase: glyA.
* D-Glycerate <=> 2-Hydroxy-3-oxopropanoate. D-Glycerate + NAD+ <=> 2-Hydroxy-3-oxopropanoate + NADH + H+ (R01745, EC 1.1.1.60). Catalysed by 2-hydroxy-3-oxopropionate reductase: BURPS1710b_2426.
* D-Glycerate <=> 2-Hydroxy-3-oxopropanoate. D-Glycerate + NADP+ <=> 2-Hydroxy-3-oxopropanoate + NADPH + H+ (R01747, EC 1.1.1.60). Catalysed by 2-hydroxy-3-oxopropionate reductase: BURPS1710b_2426.
* Chitin <=> N-Acetyl-D-glucosamine. Chitin + H2O <=> N-Acetyl-D-glucosamine + Chitin (R01206, EC 3.2.1.14). Catalysed by chitinase: chiC (BURPS1710b_2109).
* N-Acetyl-D-glucosamine <=> N-Acetyl-alpha-D-glucosamine 1-phosphate. N-Acetyl-D-glucosamine + ATP <=> N-Acetyl-alpha-D-glucosamine 1-phosphate + ADP (R08968, EC 2.7.1.162, 2.7.1.-). Catalysed by N-acetylmuramate 1-kinase: BURPS1710b_0870.
* Chitin <=> Chitobiose. Chitin + H2O <=> Chitobiose + Chitin (R02334, EC 3.2.1.14). Catalysed by chitinase: chiC.
* Chitobiose <=> N-Acetyl-D-glucosamine. Chitobiose + H2O <=> 2 N-Acetyl-D-glucosamine (R00022, EC 3.2.1.52). Catalysed by beta-N-acetylhexosaminidase: cht60 (BURPS1710b_1807), nagZ (BURPS1710b_2889); hexosaminidase: bcc1.
* Uroporphyrinogen I <=> Coproporphyrinogen I. Uroporphyrinogen I <=> Coproporphyrinogen I + 4 CO2 (R04972, EC 4.1.1.37). Catalysed by uroporphyrinogen decarboxylase: hemE.
* Protoporphyrin <=> Magnesium protoporphyrin. ATP + Protoporphyrin + Magnesium cation + H2O <=> ADP + Orthophosphate + Magnesium protoporphyrin + 2 H+ (R03877, EC 6.6.1.1). Catalysed by magnesium chelatase subunit I: BURPS1710b_2101.
* Heme <=> Heme O. Heme + H2O + trans,trans-Farnesyl diphosphate <=> Heme O + Diphosphate (R07411, EC 2.5.1.141). Catalysed by heme o synthase: cyoE (BURPS1710b_0682).
* Heme O <=> Heme A. Heme O + H2O + 2 Acceptor <=> Heme A + 2 Reduced acceptor (R07412, EC 1.17.99.9). Catalysed by heme a synthase: ctaA (BURPS1710b_0681).
* L-Proline <=> 1-Pyrroline-2-carboxylate. L-Proline + NAD+ <=> 1-Pyrroline-2-carboxylate + NADH + H+ (R01246, EC 1.5.1.1). Catalysed by 1-piperideine-2-carboxylate/1-pyrroline-2-carboxylate reductase [NAD(P)H]: BURPS1710b_A2543.
* L-Proline <=> 1-Pyrroline-2-carboxylate. L-Proline + NADP+ <=> 1-Pyrroline-2-carboxylate + NADPH + H+ (R01249, EC 1.5.1.1). Catalysed by 1-piperideine-2-carboxylate/1-pyrroline-2-carboxylate reductase [NAD(P)H]: BURPS1710b_A2543.
* Hydroxyproline <=> L-1-Pyrroline-3-hydroxy-5-carboxylate. Hydroxyproline + NAD+ <=> L-1-Pyrroline-3-hydroxy-5-carboxylate + NADH + H+ (R03291, EC 1.5.1.2). Catalysed by pyrroline-5-carboxylate reductase: proC.
* Hydroxyproline <=> L-1-Pyrroline-3-hydroxy-5-carboxylate. Hydroxyproline + NADP+ <=> L-1-Pyrroline-3-hydroxy-5-carboxylate + NADPH + H+ (R03293, EC 1.5.1.2). Catalysed by pyrroline-5-carboxylate reductase: proC.
* alpha-D-Ribose 1-phosphate <=> D-Ribose 5-phosphate (R01057, EC 5.4.2.2). Catalysed by phosphomannomutase / phosphoglucomutase: BURPS1710b_3143.
* UMP <=> UTP. UTP + H2O <=> UMP + Diphosphate (R00662, EC 3.6.1.-). Catalysed by nucleoside triphosphate pyrophosphatase: maf.
* UMP <=> Uridine. UMP + H2O <=> Uridine + Orthophosphate (R00963, EC 3.1.3.5). Catalysed by 5'/3'-nucleotidase: surE.
* UMP <=> Uracil. UMP + Diphosphate <=> Uracil + 5-Phospho-alpha-D-ribose 1-diphosphate (R00966, EC 2.4.2.9). Catalysed by uracil phosphoribosyltransferase: upp (BURPS1710b_1387); pyrimidine operon attenuation protein / uracil phosphoribosyltransferase: pyrR (BURPS1710b_3168).
* Thiamin diphosphate <=> Thiamin monophosphate. Thiamin diphosphate + H2O <=> Thiamin monophosphate + Orthophosphate (R00615, EC 3.6.1.-). Catalysed by ribosome biogenesis GTPase / thiamine phosphate phosphatase: rsgA.
* Thiamin diphosphate <=> Thiamin triphosphate. Thiamin diphosphate + ADP <=> Thiamin triphosphate + AMP (R11319, EC 2.7.4.3). Catalysed by adenylate kinase: adk.
* 1-Phosphatidyl-D-myo-inositol <=> Inositol 1-phosphate. 1-Phosphatidyl-D-myo-inositol + H2O <=> Inositol 1-phosphate + 1,2-Diacyl-sn-glycerol (R03332, EC 3.1.4.3). Catalysed by phospholipase C: BURPS1710b_0549, BURPS1710b_1966, plcN (BURPS1710b_2865), BURPS1710b_A0331, plcN (BURPS1710b_A1577), acpA (BURPS1710b_A2344).
* Inositol 1-phosphate <=> myo-Inositol. Inositol 1-phosphate + H2O <=> myo-Inositol + Orthophosphate (R01185, EC 3.1.3.25). Catalysed by myo-inositol-1(or 4)-monophosphatase: suhB.
* myo-Inositol <=> 2,4,6/3,5-Pentahydroxycyclohexanone. myo-Inositol + NAD+ <=> 2,4,6/3,5-Pentahydroxycyclohexanone + NADH + H+ (R01183, EC 1.1.1.18). Catalysed by myo-inositol 2-dehydrogenase / D-chiro-inositol 1-dehydrogenase: idhA (BURPS1710b_1836), BURPS1710b_1838.
* 2,4,6/3,5-Pentahydroxycyclohexanone <=> 3D-3,5/4-Trihydroxycyclohexane-1,2-dione. 2,4,6/3,5-Pentahydroxycyclohexanone <=> 3D-3,5/4-Trihydroxycyclohexane-1,2-dione + H2O (R02782, EC 4.2.1.44). Catalysed by inosose dehydratase: iolE (BURPS1710b_1829).
* 3D-3,5/4-Trihydroxycyclohexane-1,2-dione <=> 5-Deoxy-D-glucuronate. 3D-3,5/4-Trihydroxycyclohexane-1,2-dione + H2O <=> 5-Deoxy-D-glucuronate (R08603, EC 3.7.1.22). Catalysed by 3D-(3,5/4)-trihydroxycyclohexane-1,2-dione acylhydrolase (decyclizing): BURPS1710b_1830.
* 5-Deoxy-D-glucuronate <=> 2-Deoxy-5-keto-D-gluconic acid (R08503, EC 5.3.1.30). Catalysed by 5-deoxy-glucuronate isomerase: iolB (BURPS1710b_1828).
* Menaquinone <=> Menaquinol. Menaquinone + H+ + NADH <=> Menaquinol + NAD+ (R02964, EC 1.6.5.2). Catalysed by NAD(P)H dehydrogenase (quinone): BURPS1710b_A1711; NAD(P)H dehydrogenase (quinone): wrbA (BURPS1710b_0022).
* 4-Hydroxybenzoate <=> 4-Hydroxybenzaldehyde. 4-Hydroxybenzaldehyde + NAD+ + H2O <=> 4-Hydroxybenzoate + NADH + H+ (R01293, EC 1.2.1.28). Catalysed by benzaldehyde dehydrogenase (NAD): vdh.
* 4-Hydroxybenzoate <=> 3,4-Dihydroxybenzoate. 4-Hydroxybenzoate + Oxygen + NADPH + H+ <=> 3,4-Dihydroxybenzoate + NADP+ + H2O (R01298, EC 1.14.13.2). Catalysed by p-hydroxybenzoate 3-monooxygenase: pobA (BURPS1710b_A1551).
* 2-Polyprenyl-6-methoxyphenol <=> 2-Polyprenyl-6-methoxy-1,4-benzoquinone. 2-Polyprenyl-6-methoxyphenol + Oxygen <=> 2-Polyprenyl-6-methoxy-1,4-benzoquinone + H2O (R08773, EC 1.14.13.-). Catalysed by 2-octaprenyl-6-methoxyphenol hydroxylase: ubiH.
* 2-Polyprenyl-6-methoxy-1,4-benzoquinone <=> 2-Polyprenyl-3-methyl-6-methoxy-1,4-benzoquinone. 2-Polyprenyl-6-methoxy-1,4-benzoquinone + S-Adenosyl-L-methionine <=> 2-Polyprenyl-3-methyl-6-methoxy-1,4-benzoquinone + S-Adenosyl-L-homocysteine (R08774). Catalysed by demethylmenaquinone methyltransferase / 2-methoxy-6-polyprenyl-1,4-benzoquinol methylase: ubiE.
* 2-Polyprenyl-3-methyl-6-methoxy-1,4-benzoquinone <=> 2-Polyprenyl-3-methyl-5-hydroxy-6-methoxy-1,4-benzoquinone. 2-Polyprenyl-3-methyl-6-methoxy-1,4-benzoquinone + Reduced acceptor + Oxygen <=> 2-Polyprenyl-3-methyl-5-hydroxy-6-methoxy-1,4-benzoquinone + Acceptor + H2O (R08775, EC 1.14.13.-). Catalysed by 3-demethoxyubiquinol 3-hydroxylase: BURPS1710b_3554.
* Links Ubiquinol and Ubiquinone. 2 Ubiquinol + Oxygen + 4 H+ <=> 2 Ubiquinone + 2 H2O + 4 H+ (R11325, EC 7.1.1.7). Catalysed by cytochrome bd ubiquinol oxidase subunit I: cydA (BURPS1710b_0729), cioA (BURPS1710b_A0404), cioA (BURPS1710b_A0405), cioA (BURPS1710b_A1770); cytochrome bd ubiquinol oxidase subunit II: cydB (BURPS1710b_0728), cydB (BURPS1710b_A0403), cioB (BURPS1710b_A1769).
* Links Ubiquinol and Ubiquinone. 2 Ubiquinol + Oxygen + 8 H+ <=> 2 Ubiquinone + 2 H2O + 8 H+ (R11335, EC 7.1.1.3). Catalysed by cytochrome o ubiquinol oxidase subunit II: cyoA (BURPS1710b_2833), cyoA-2 (BURPS1710b_A0993); cytochrome o ubiquinol oxidase subunit I: cyoB (BURPS1710b_2834), cyoB (BURPS1710b_A0992).
* Carboxynorspermidine <=> Norspermidine. Carboxynorspermidine <=> Norspermidine + CO2 (R09082, EC 4.1.1.96). Catalysed by carboxynorspermidine decarboxylase: nspC (BURPS1710b_A0479).
* meso-2,6-Diaminoheptanedioate <=> UDP-N-acetylmuramoyl-L-alanyl-gamma-D-glutamyl-meso-2,6-diaminopimelate. ATP + UDP-N-acetylmuramoyl-L-alanyl-D-glutamate + meso-2,6-Diaminoheptanedioate <=> ADP + Orthophosphate + UDP-N-acetylmuramoyl-L-alanyl-gamma-D-glutamyl-meso-2,6-diaminopimelate (R02788, EC 6.3.2.13). Catalysed by UDP-N-acetylmuramoyl-L-alanyl-D-glutamate--2,6-diaminopimelate ligase: murE (BURPS1710b_3550).
* UDP-N-acetylmuramoyl-L-alanyl-gamma-D-glutamyl-meso-2,6-diaminopimelate <=> UDP-N-acetylmuramoyl-L-alanyl-D-glutamyl-6-carboxy-L-lysyl-D-alanyl-D-alanine. ATP + UDP-N-acetylmuramoyl-L-alanyl-gamma-D-glutamyl-meso-2,6-diaminopimelate + D-Alanyl-D-alanine <=> ADP + Orthophosphate + UDP-N-acetylmuramoyl-L-alanyl-D-glutamyl-6-carboxy-L-lysyl-D-alanyl-D-alanine (R04617, EC 6.3.2.10). Catalysed by UDP-N-acetylmuramoyl-tripeptide--D-alanyl-D-alanine ligase: murF (BURPS1710b_3549).
* UDP-N-acetylmuramoyl-L-alanyl-D-glutamyl-6-carboxy-L-lysyl-D-alanyl-D-alanine <=> Undecaprenyl-diphospho-N-acetylmuramoyl-L-alanyl-D-glutamyl-meso-2,6-diaminopimeloyl-D-alanyl-D-alanine. UDP-N-acetylmuramoyl-L-alanyl-D-glutamyl-6-carboxy-L-lysyl-D-alanyl-D-alanine + di-trans,poly-cis-Undecaprenyl phosphate <=> UMP + Undecaprenyl-diphospho-N-acetylmuramoyl-L-alanyl-D-glutamyl-meso-2,6-diaminopimeloyl-D-alanyl-D-alanine (R05630, EC 2.7.8.13). Catalysed by phospho-N-acetylmuramoyl-pentapeptide-transferase: mraY (BURPS1710b_3548).
* Undecaprenyl-diphospho-N-acetylmuramoyl-L-alanyl-D-glutamyl-meso-2,6-diaminopimeloyl-D-alanyl-D-alanine <=> Undecaprenyl-diphospho-N-acetylmuramoyl-(N-acetylglucosamine)-L-alanyl-D-glutamyl-meso-2,6-diaminopimeloyl-D-alanyl-D-alanine. Undecaprenyl-diphospho-N-acetylmuramoyl-L-alanyl-D-glutamyl-meso-2,6-diaminopimeloyl-D-alanyl-D-alanine + UDP-N-acetyl-alpha-D-glucosamine <=> Undecaprenyl-diphospho-N-acetylmuramoyl-(N-acetylglucosamine)-L-alanyl-D-glutamyl-meso-2,6-diaminopimeloyl-D-alanyl-D-alanine + UDP (R05032, EC 2.4.1.227). Catalysed by UDP-N-acetylglucosamine--N-acetylmuramyl-(pentapeptide) pyrophosphoryl-undecaprenol N-acetylglucosamine transferase: murG (BURPS1710b_3545).
* D-Glucose <=> Sucrose. D-Glucose + Levan <=> Sucrose + Levan (R05140, EC 2.4.1.10). Catalysed by levansucrase: sacB (BURPS1710b_A2102).
* alpha,alpha-Trehalose <=> D-Glucose. alpha,alpha-Trehalose + H2O <=> 2 D-Glucose (R00010, EC 3.2.1.28). Catalysed by alpha,alpha-trehalase: treA (BURPS1710b_A2235).
* UDP-glucose <=> alpha,alpha'-Trehalose 6-phosphate. UDP-glucose + alpha-D-Glucose 6-phosphate <=> UDP + alpha,alpha'-Trehalose 6-phosphate (R02737, EC 2.4.1.15). Catalysed by trehalose 6-phosphate synthase: otsA (BURPS1710b_1263), otsA (BURPS1710b_2872).
* alpha,alpha'-Trehalose 6-phosphate <=> alpha,alpha-Trehalose. alpha,alpha'-Trehalose 6-phosphate + H2O <=> alpha,alpha-Trehalose + Orthophosphate (R02778, EC 3.1.3.12). Catalysed by trehalose 6-phosphate phosphatase: otsB (BURPS1710b_2873).
* UDP-glucose <=> Cellulose. UDP-glucose + Cellulose <=> UDP + Cellulose (R02889, EC 2.4.1.12). Catalysed by cellulose synthase (UDP-forming): bcsA (BURPS1710b_A0626).
* Cellobiose <=> D-Glucose. Cellobiose + H2O <=> 2 D-Glucose (R00306, EC 3.2.1.21). Catalysed by beta-glucosidase: BURPS1710b_A0720.
* Cellodextrin <=> Cellobiose. Cellodextrin + (n-2) H2O <=> (n-2) D-Glucose + Cellobiose (R02887, EC 3.2.1.21). Catalysed by beta-glucosidase: BURPS1710b_A0720.
* beta-D-Glucoside <=> D-Glucose. beta-D-Glucoside + H2O <=> D-Glucose + ROH (R03527, EC 3.2.1.21). Catalysed by beta-glucosidase: BURPS1710b_A0720.
* D-Glucuronolactone <=> D-Glucarate. D-Glucuronolactone + NAD+ + 2 H2O <=> D-Glucarate + NADH + H+ (R02957, EC 1.2.1.3). Catalysed by aldehyde dehydrogenase (NAD+): BURPS1710b_1235, aldA.
* 5-Dehydro-4-deoxy-D-glucarate <=> 2-Hydroxy-3-oxopropanoate. 5-Dehydro-4-deoxy-D-glucarate <=> Pyruvate + 2-Hydroxy-3-oxopropanoate (R02754, EC 4.1.2.20). Catalysed by 2-dehydro-3-deoxyglucarate aldolase: hpcH.
* L-Gulonate <=> D-Fructuronate. L-Gulonate + NAD+ <=> D-Fructuronate + NADH + H+ (R10848, EC 1.1.1.380). Catalysed by L-gulonate 5-dehydrogenase: rspB (BURPS1710b_A0512).
* L-Arabinono-1,4-lactone <=> L-Arabinonate. L-Arabinono-1,4-lactone + H2O <=> L-Arabinonate (R02526, EC 3.1.1.15). Catalysed by L-arabinonolactonase: BURPS1710b_A2356.
* O-Succinyl-L-homoserine <=> 2-Oxobutanoate. O-Succinyl-L-homoserine + H2O <=> 2-Oxobutanoate + Succinate + Ammonia (R00999, EC 2.5.1.48). Catalysed by cystathionine gamma-synthase: BURPS1710b_A2511.
* O-Succinyl-L-homoserine <=> L-Homocysteine. O-Succinyl-L-homoserine + Hydrogen sulfide <=> L-Homocysteine + Succinate (R01288, EC 2.5.1.48, 2.5.1.-). Catalysed by cystathionine gamma-synthase: BURPS1710b_A2511; O-succinylhomoserine sulfhydrylase: metZ (BURPS1710b_A0761).
* Toluate <=> cis-1,2-Dihydroxy-4-methylcyclohexa-3,5-diene-1-carboxylate. Toluate + Oxygen + NADPH + H+ <=> cis-1,2-Dihydroxy-4-methylcyclohexa-3,5-diene-1-carboxylate + NADP+ (R05291, EC 1.14.12.-). Catalysed by benzoate/toluate 1,2-dioxygenase reductase component: benC.
* cis-1,2-Dihydroxy-4-methylcyclohexa-3,5-diene-1-carboxylate <=> 4-Methylcatechol. cis-1,2-Dihydroxy-4-methylcyclohexa-3,5-diene-1-carboxylate + NADP+ <=> 4-Methylcatechol + CO2 + NADPH + H+ (R05293, EC 1.3.1.67). Catalysed by dihydroxycyclohexadiene carboxylate dehydrogenase: benD.
* Indole-3-acetaldehyde <=> Indole-3-acetate. Indole-3-acetaldehyde + NAD+ + H2O <=> Indole-3-acetate + NADH + H+ (R02678, EC 1.2.1.3). Catalysed by aldehyde dehydrogenase (NAD+): BURPS1710b_1235, aldA.
* (Indol-3-yl)acetamide <=> Indole-3-acetate. (Indol-3-yl)acetamide + H2O <=> Indole-3-acetate + Ammonia (R03096, EC 3.5.1.4, 3.5.1.-). Catalysed by amidase: nylA, BURPS1710b_1403, gatAX, BURPS1710b_A2509; indoleacetamide hydrolase: tms2 (BURPS1710b_A1234).
* Phenylacetyl-CoA <=> Phenylacetic acid. Phenylacetyl-CoA + H2O <=> Phenylacetic acid + CoA (R09840, EC 3.1.2.-). Catalysed by acyl-CoA thioesterase: paaI (BURPS1710b_3567).
* 3-Oxoadipyl-CoA <=> 3-Oxoadipate. Succinyl-CoA + 3-Oxoadipate <=> Succinate + 3-Oxoadipyl-CoA (R02990, EC 2.8.3.6). Catalysed by 3-oxoadipate CoA-transferase, alpha subunit: pcaI (BURPS1710b_A1552); 3-oxoadipate CoA-transferase, beta subunit: pcaJ (BURPS1710b_A1554).
* 3,4-Dihydroxyphenylacetaldehyde <=> 3,4-Dihydroxyphenylacetate. 3,4-Dihydroxyphenylacetaldehyde + NAD+ + H2O <=> 3,4-Dihydroxyphenylacetate + NADH + H+ (R03300, EC 1.2.1.39). Catalysed by phenylacetaldehyde dehydrogenase: BURPS1710b_0272, feaB.
* L-Formylkynurenine <=> Formylanthranilate. L-Formylkynurenine + H2O <=> Formylanthranilate + L-Alanine (R03936, EC 3.7.1.3). Catalysed by kynureninase: kynU.
* Formylanthranilate <=> Anthranilate. Formylanthranilate + H2O <=> Formate + Anthranilate (R00988, EC 3.5.1.9). Catalysed by arylformamidase: BURPS1710b_1055.
* Anthranilate <=> L-Kynurenine. L-Kynurenine + H2O <=> Anthranilate + L-Alanine (R00987, EC 3.7.1.3). Catalysed by kynureninase: kynU.
* 3-Hydroxyanthranilate <=> Cinnavalininate. 2 3-Hydroxyanthranilate + 4 Oxygen <=> Cinnavalininate + 2 Superoxide + 2 Hydrogen peroxide + 2 H+ (R02670, EC 1.11.1.21, 1.11.1.6). Catalysed by catalase: BURPS1710b_0295, katE (BURPS1710b_A1340), katB (BURPS1710b_A2604); catalase-peroxidase: katG.
* Nicotinate D-ribonucleotide <=> Nicotinate. Nicotinate D-ribonucleotide + Diphosphate + ADP + Orthophosphate <=> Nicotinate + 5-Phospho-alpha-D-ribose 1-diphosphate + ATP + H2O + H+ (R01724, EC 6.3.4.21). Catalysed by nicotinate phosphoribosyltransferase: pncB (BURPS1710b_0939), pncB (BURPS1710b_2931).
* Nicotinate <=> Nicotinamide. Nicotinamide + H2O <=> Nicotinate + Ammonia (R01268, EC 3.5.1.19). Catalysed by nicotinamidase/pyrazinamidase: pncA (BURPS1710b_2454).
* Nicotinate D-ribonucleotide <=> Nicotinate D-ribonucleoside. Nicotinate D-ribonucleotide + H2O <=> Nicotinate D-ribonucleoside + Orthophosphate (R03346, EC 3.1.3.5). Catalysed by 5'/3'-nucleotidase: surE.
* NAD+ <=> NADP+. ATP + NAD+ <=> ADP + NADP+ (R00104, EC 2.7.1.23). Catalysed by NAD+ kinase: BURPS1710b_3328.
* NAD+ <=> NADP+. NADPH + NAD+ + H+ <=> NADP+ + NADH + H+ (R13176, EC 7.1.1.1). Catalysed by proton-translocating NAD(P)+ transhydrogenase subunit alpha: pntAB (BURPS1710b_3393), pntAA (BURPS1710b_3394); proton-translocating NAD(P)+ transhydrogenase subunit beta: pntB (BURPS1710b_3392).
* dGDP <=> dGTP. dGTP + Pyruvate <=> dGDP + Phosphoenolpyruvate (R01858, EC 2.7.1.40). Catalysed by pyruvate kinase: pyk.
* dGDP <=> dGMP. ATP + dGMP <=> ADP + dGDP (R02090, EC 2.7.4.8). Catalysed by guanylate kinase: gmk.
* dCDP <=> dCMP. ATP + dCMP <=> ADP + dCDP (R01665, EC 2.7.4.25). Catalysed by CMP/dCMP kinase: cmk.
* Links Enzyme N6-(lipoyl)lysine + 4-Methyl-2-oxopentanoate and [Dihydrolipoyllysine-residue (2-methylpropanoyl)transferase] S-(3-methylbutanoyl)dihydrolipoyllysine. 4-Methyl-2-oxopentanoate + Enzyme N6-(lipoyl)lysine <=> [Dihydrolipoyllysine-residue (2-methylpropanoyl)transferase] S-(3-methylbutanoyl)dihydrolipoyllysine + CO2 (R01702, EC 1.2.4.4). Catalysed by 2-oxoisovalerate dehydrogenase E1 component subunit alpha: bkdA1; 2-oxoisovalerate dehydrogenase E1 component subunit beta: bkdA2.
* L-Alanine <=> Pyruvate. L-Alanine + NAD+ + H2O <=> Pyruvate + Ammonia + NADH + H+ (R00396, EC 1.4.1.1). Catalysed by alanine dehydrogenase: ald (BURPS1710b_A0039).
* L-Alanine <=> D-Alanine (R00401, EC 5.1.1.1). Catalysed by alanine racemase: BURPS1710b_2603, BURPS1710b_A2286.
* (1R,6S)-1,6-Dihydroxycyclohexa-2,4-diene-1-carboxylate <=> Benzoate. Benzoate + NADPH + H+ + Oxygen <=> (1R,6S)-1,6-Dihydroxycyclohexa-2,4-diene-1-carboxylate + NADP+ (R05622, EC 1.14.12.10). Catalysed by benzoate/toluate 1,2-dioxygenase reductase component: benC.
* Formate <=> CO2. Formate + NAD+ <=> H+ + CO2 + NADH (R00519, EC 1.17.1.9). Catalysed by formate dehydrogenase major subunit: fdsA (BURPS1710b_3012), BURPS1710b_A0730, fdoG (BURPS1710b_A0732); formate dehydrogenase iron-sulfur subunit: fdsB (BURPS1710b_3011), BURPS1710b_A0729; formate dehydrogenase subunit delta: fdsD (BURPS1710b_3013); formate dehydrogenase subunit gamma: fdsG (BURPS1710b_3010), BURPS1710b_A0728.
* Formate <=> Oxalate. Oxalate <=> Formate + CO2 (R00522, EC 4.1.1.2). Catalysed by oxalate decarboxylase: BURPS1710b_A2575.
* L-Citrulline <=> L-Arginine. L-Arginine + H2O <=> L-Citrulline + Ammonia (R00552, EC 3.5.3.6). Catalysed by arginine deiminase: arcA (BURPS1710b_2128).
* 4-Guanidinobutanamide <=> 4-Guanidinobutanoate. 4-Guanidinobutanamide + H2O <=> 4-Guanidinobutanoate + Ammonia (R03180, EC 3.5.1.4). Catalysed by amidase: nylA, BURPS1710b_1403, gatAX, BURPS1710b_A2509.
* 4-Guanidinobutanoate <=> 4-Aminobutanoate. 4-Guanidinobutanoate + H2O <=> 4-Aminobutanoate + Urea (R01990, EC 3.5.3.7). Catalysed by guanidinobutyrase: BURPS1710b_A0639.
* D-Arginine <=> 5-Guanidino-2-oxopentanoate. D-Arginine + 2-Oxo acid <=> 5-Guanidino-2-oxopentanoate + D-Amino acid (R02924, EC 2.6.1.21). Catalysed by D-alanine transaminase: BURPS1710b_0621.
* Indole <=> L-Tryptophan. L-Serine + Indole <=> L-Tryptophan + H2O (R00674, EC 4.2.1.20). Catalysed by tryptophan synthase alpha chain: trpA; tryptophan synthase beta chain: trpB.
* 3-Dehydroshikimate <=> Shikimate. Shikimate + NAD+ <=> 3-Dehydroshikimate + NADH + H+ (R06847, EC 1.1.1.24). Catalysed by quinate/shikimate dehydrogenase (NAD+): aroE (BURPS1710b_A1897).
* Pyridoxal phosphate <=> Pyridoxamine phosphate. Pyridoxamine phosphate + H2O + Oxygen <=> Pyridoxal phosphate + Ammonia + Hydrogen peroxide (R00277, EC 1.4.3.5). Catalysed by pyridoxamine 5'-phosphate oxidase: pdxH.
* Pyridoxamine phosphate <=> Pyridoxamine. ATP + Pyridoxamine <=> ADP + Pyridoxamine phosphate (R02493, EC 2.7.1.35). Catalysed by pyridoxine kinase: BURPS1710b_2863.
* D-Gluconic acid <=> D-Glucono-1,5-lactone. D-Glucono-1,5-lactone + H2O <=> D-Gluconic acid (R01519, EC 3.1.1.17). Catalysed by gluconolactonase: BURPS1710b_A1542.
* D-Glucono-1,5-lactone <=> D-Glucose. D-Glucose + Quinone <=> D-Glucono-1,5-lactone + Hydroquinone (R00305, EC 1.1.5.9). Catalysed by glucose dehydrogenase: BURPS1710b_A2589.
* D-Gluconic acid <=> 6-Phospho-D-gluconate. ATP + D-Gluconic acid <=> ADP + 6-Phospho-D-gluconate (R01737, EC 2.7.1.12). Catalysed by gluconokinase: aroK (BURPS1710b_3439).
* O-Phospho-L-serine <=> S-Sulfo-L-cysteine. O-Phospho-L-serine + Thiosulfate <=> S-Sulfo-L-cysteine + Orthophosphate (R12092, EC 2.8.5.1). Catalysed by S-sulfo-L-cysteine synthase (3-phospho-L-serine-dependent): BURPS1710b_2157.
* Thiamine <=> 5-(2-Hydroxyethyl)-4-methylthiazole. Thiamine + Pyridine <=> Heteropyrithiamine + 5-(2-Hydroxyethyl)-4-methylthiazole (R02863, EC 2.5.1.2). Catalysed by thiamine pyridinylase: BURPS1710b_A0059.
* Thymine <=> Thymidine. Thymidine + Orthophosphate <=> Thymine + 2-Deoxy-D-ribose 1-phosphate (R01570, EC 2.4.2.4). Catalysed by thymidine phosphorylase: deoA (BURPS1710b_A1066).
* dTTP <=> dTMP. dTTP + H2O <=> dTMP + Diphosphate (R11323, EC 3.6.1.-). Catalysed by nucleoside triphosphate pyrophosphatase: maf.
* Thymidine <=> dTMP. dTMP + H2O <=> Thymidine + Orthophosphate (R01569, EC 3.1.3.5). Catalysed by 5'/3'-nucleotidase: surE.
* 7,8-Diaminononanoate <=> 8-Amino-7-(carboxyamino)nonanoate. 7,8-Diaminononanoate + CO2 <=> 8-Amino-7-(carboxyamino)nonanoate (R12933, EC 6.3.3.3). Catalysed by dethiobiotin synthetase: bioD.
* Pimeloyl-CoA <=> 6-Carboxyhex-2-enoyl-CoA. Pimeloyl-CoA + NAD+ <=> 6-Carboxyhex-2-enoyl-CoA + NADH + H+ (R05311, EC 1.3.1.62). Catalysed by pimeloyl-CoA dehydrogenase large subunit: BURPS1710b_1453; pimeloyl-CoA dehydrogenase small subunit: BURPS1710b_0636, pimD (BURPS1710b_1454).
* 3-Hydroxypimeloyl-CoA <=> 3-Oxopimeloyl-CoA. 3-Hydroxypimeloyl-CoA + NAD+ <=> 3-Oxopimeloyl-CoA + NADH + H+ (R05305, EC 1.1.1.35). Catalysed by 3-hydroxyacyl-CoA dehydrogenase / enoyl-CoA hydratase / 3-hydroxybutyryl-CoA epimerase: fadB; 3-hydroxyacyl-CoA dehydrogenase: pimF, fadB, BURPS1710b_2455.
* 3-Oxopimeloyl-CoA <=> Glutaryl-CoA. 3-Oxopimeloyl-CoA + CoA <=> Glutaryl-CoA + Acetyl-CoA (R05586, EC 2.3.1.16). Catalysed by acetyl-CoA acyltransferase: atoB-2, fadA.
* Biotin <=> Biotinyl-5'-AMP. ATP + Biotin <=> Diphosphate + Biotinyl-5'-AMP (R01074, EC 6.3.4.15). Catalysed by BirA family transcriptional regulator, biotin operon repressor / biotin---[acetyl-CoA-carboxylase] ligase: BURPS1710b_0609.
* Biotinyl-5'-AMP <=> Holo-[carboxylase]. Biotinyl-5'-AMP + Apo-[carboxylase] <=> AMP + Holo-[carboxylase] (R05145, EC 6.3.4.15). Catalysed by BirA family transcriptional regulator, biotin operon repressor / biotin---[acetyl-CoA-carboxylase] ligase: BURPS1710b_0609.
* (S)-Allantoin <=> (R)(-)-Allantoin (R03925, EC 5.1.99.3). Catalysed by allantoin racemase: BURPS1710b_2534.
* (S)-Ureidoglycolate <=> Urea. (S)-Ureidoglycolate <=> Glyoxylate + Urea (R00776, EC 4.3.2.3). Catalysed by ureidoglycolate lyase: BURPS1710b_2530, BURPS1710b_3458; ureidoglycolate lyase: mhpD2 (BURPS1710b_A1231).
* Urea <=> HCO3-. Urea + 2 H2O <=> HCO3- + 2 Ammonia (R13420, EC 3.5.1.5). Catalysed by urease subunit alpha: ureC (BURPS1710b_3135); urease subunit beta: ureAB (BURPS1710b_3134); urease subunit gamma: ureA (BURPS1710b_3133).
* HCO3- <=> CO2. HCO3- + H+ <=> CO2 + H2O (R10092, EC 4.2.1.1). Catalysed by carbonic anhydrase: BURPS1710b_0580, BURPS1710b_1426; carbonic anhydrase: BURPS1710b_2707.
* alpha-Maltose 1-phosphate <=> Amylose. alpha-Maltose 1-phosphate + Amylose(n) <=> Orthophosphate + Amylose(n+2) (R09994, EC 2.4.99.16). Catalysed by starch synthase (maltosyl-transferring): BURPS1710b_1738.
* Starch <=> alpha-D-Glucose. Starch + H2O <=> D-Glucose + Starch (R01790, EC 3.2.1.3). Catalysed by glucoamylase: BURPS1710b_A1658.
* Maltose <=> D-Glucose. Amylose + n D-Glucose <=> n Maltose (R05196, EC 2.4.1.25). Catalysed by 4-alpha-glucanotransferase: malQ.
* Tetrahydrobiopterin <=> 4a-Hydroxytetrahydrobiopterin. L-Phenylalanine + Tetrahydrobiopterin + Oxygen <=> L-Tyrosine + 4a-Hydroxytetrahydrobiopterin (R07211, EC 1.14.16.1). Catalysed by phenylalanine-4-hydroxylase: phhA.
* 4a-Hydroxytetrahydrobiopterin <=> Dihydrobiopterin. 4a-Hydroxytetrahydrobiopterin <=> Dihydrobiopterin + H2O (R04734, EC 4.2.1.96). Catalysed by 4a-hydroxytetrahydrobiopterin dehydratase: BURPS1710b_0207.
* Tetrahydrobiopterin <=> 7,8-Dihydrobiopterin. Tetrahydrobiopterin + NADP+ <=> 7,8-Dihydrobiopterin + NADPH + H+ (R11765, EC 1.5.1.3). Catalysed by dihydrofolate reductase: folA.
* O-Acetyl-L-serine <=> S-Sulfo-L-cysteine. O-Acetyl-L-serine + Thiosulfate <=> S-Sulfo-L-cysteine + Acetate (R03132, EC 2.5.1.144). Catalysed by S-sulfo-L-cysteine synthase (O-acetyl-L-serine-dependent): cysM (BURPS1710b_2984).

The pathway described above: Metabolic pathways - Burkholderia pseudomallei 1710b
KEGG pathway bpm01100
